Aminobenzoate degradation in Chlamydia trachomatis
Subsystem of 813.94 (emmamglass/PATHGENN), a genome-scale metabolic model of Chlamydia trachomatis. It holds 4 reactions and 6 genes.
The model file names no subsystems; reactions are grouped by the subsystem or pathway that their identifiers have in BiGG, VMH, KEGG or MetaCyc, so a group may be only a fragment of its pathway.
Gene identifiers with a prefix, such as ctr:CT_085, appear to be sequence matches in KEGG and can belong to other species.

1. 4-Hydroxybenzoate Carboxy-Lyase (Phenol-Forming) (rxn00921_c), EC 4.1.1.61
   4-Hydroxybenzoate + H+ → Phenol + CO2  (cytosol)
   Genes: ctr:CT_085 or ctr:CT_220

2. vanillin:NAD oxidoreductase (rxn03969_c), EC 1.2.1.67
   Vanillin + H2O + NAD ⇌ NADH + 2 H+ + Vanillate  (cytosol)
   Genes: phr:C6569_00880

3. vanillate:oxygen oxidoreductase (demethylating) (rxn03586_c), EC 1.14.13.82
   NADH + Vanillate + O2 + H+ → Formaldehyde + Protocatechuate + H2O + NAD  (cytosol)
   Genes: mme:Marme_1173

4. Acylamide aminohydrolase (rxn03869_c), EC 3.5.1.4
   Benzamide + H2O → Benzoate + NH3  (cytosol)
   Genes: lagg:B0E33_10030 or vei:Veis_0353